Nucleotide metabolism - Trichoderma atroviride
KEGG pathway tatv01232
Organism: Trichoderma atroviride (Eukaryotes > Fungi > Ascomycetes > Sordariomycetes)
Derived from the reference map by orthology, which does not show that the pathway is active here.
Class: Pathway map

[Deoxyribonucleotide biosynthesis, ADP/GDP/CDP/UDP => dATP/dGTP/dCTP/dUTP (module M00053, complete in this genome)]
1. ADP => dADP. dADP + Thioredoxin disulfide + H2O <=> Thioredoxin + ADP (R02017, EC 1.17.4.1). Catalysed by ribonucleoside-diphosphate reductase subunit M1: TrAtP1_000489 (25780867); ribonucleoside-diphosphate reductase subunit M2: TrAtP1_010011 (25776266).
2. dADP <=> dATP. ATP + dADP <=> ADP + dATP (R01137, EC 2.7.4.6). Catalysed by nucleoside-diphosphate kinase: TrAtP1_011420 (25782234).
3. New starting compound: GDP => dGDP. dGDP + Thioredoxin disulfide + H2O <=> GDP + Thioredoxin (R02019, EC 1.17.4.1). Catalysed by ribonucleoside-diphosphate reductase subunit M1: TrAtP1_000489; ribonucleoside-diphosphate reductase subunit M2: TrAtP1_010011.
4. dGDP <=> dGTP. ATP + dGDP <=> ADP + dGTP (R01857, EC 2.7.4.6). Catalysed by nucleoside-diphosphate kinase: TrAtP1_011420.
5. New starting compound: CDP => dCDP. dCDP + Thioredoxin disulfide + H2O <=> Thioredoxin + CDP (R02024, EC 1.17.4.1). Catalysed by ribonucleoside-diphosphate reductase subunit M1: TrAtP1_000489; ribonucleoside-diphosphate reductase subunit M2: TrAtP1_010011.
6. dCDP <=> dCTP. ATP + dCDP <=> ADP + dCTP (R02326, EC 2.7.4.6). Catalysed by nucleoside-diphosphate kinase: TrAtP1_011420.
7. New starting compound: UDP <=> dUDP. dUDP + Thioredoxin disulfide + H2O <=> Thioredoxin + UDP (R02018, EC 1.17.4.1). Catalysed by ribonucleoside-diphosphate reductase subunit M1: TrAtP1_000489; ribonucleoside-diphosphate reductase subunit M2: TrAtP1_010011.
8. dUDP <=> dUTP. ATP + dUDP <=> ADP + dUTP (R02331, EC 2.7.4.6). Catalysed by nucleoside-diphosphate kinase: TrAtP1_011420.

[Pyrimidine deoxyribonucleotide biosynthesis, UDP => dTTP (module M00938, complete in this genome)]
1. UDP <=> dUDP. Reaction R02018 (TrAtP1_000489, TrAtP1_010011), as in step 7 of module M00053.
2. dUDP <=> dUTP. Reaction R02331 (TrAtP1_011420), as in step 8 of module M00053.
3. dUTP => dUMP. dUTP + H2O <=> dUMP + Diphosphate (R02100, EC 3.6.1.23). Catalysed by dUTP diphosphatase: TrAtP1_001017 (25777734).
4. dUMP => dTMP. dUMP + 5,10-Methylenetetrahydrofolate <=> Dihydrofolate + dTMP (R02101, EC 2.1.1.45). Catalysed by thymidylate synthase: TrAtP1_006632 (25776314).
5. dTMP => dTDP. ATP + dTMP <=> ADP + dTDP (R02094, EC 2.7.4.9). Catalysed by dTMP kinase: TrAtP1_011834 (25783163).
6. dTDP <=> dTTP. ATP + dTDP <=> ADP + dTTP (R02093, EC 2.7.4.6). Catalysed by nucleoside-diphosphate kinase: TrAtP1_011420.

[Adenine ribonucleotide biosynthesis, IMP => ADP,ATP (module M00049, complete in this genome)]
1. IMP => N6-(1,2-Dicarboxyethyl)-AMP. GTP + IMP + L-Aspartate <=> GDP + Orthophosphate + N6-(1,2-Dicarboxyethyl)-AMP (R01135, EC 6.3.4.4). Catalysed by adenylosuccinate synthase: TrAtP1_006284 (25778691), TrAtP1_009879 (25779487).
2. N6-(1,2-Dicarboxyethyl)-AMP => AMP. N6-(1,2-Dicarboxyethyl)-AMP <=> Fumarate + AMP (R01083, EC 4.3.2.2). Catalysed by adenylosuccinate lyase: TrAtP1_010323 (25775681).
3. AMP <=> ADP. ATP + AMP <=> 2 ADP (R00127, EC 2.7.4.3). Catalysed by adenylate kinase: TrAtP1_008024 (25780774); adenylate kinase: TrAtP1_011008 (25775071). Alternatively: Nucleoside triphosphate + AMP <=> NDP + ADP (R00333, EC 2.7.4.10). Catalysed by nucleoside-triphosphate--adenylate kinase: TrAtP1_006758 (25782481).
4. ADP <=> ATP. ATP + NDP <=> ADP + Nucleoside triphosphate (R00331, EC 2.7.4.6). Catalysed by nucleoside-diphosphate kinase: TrAtP1_011420.

[Guanine ribonucleotide biosynthesis, IMP => GDP,GTP (module M00050, complete in this genome)]
1. IMP => Xanthosine 5'-phosphate. IMP + NAD+ + H2O <=> Xanthosine 5'-phosphate + NADH + H+ (R01130, EC 1.1.1.205). Catalysed by IMP dehydrogenase: TrAtP1_006525 (25775633).
2. Xanthosine 5'-phosphate => GMP. ATP + Xanthosine 5'-phosphate + Ammonia <=> AMP + Diphosphate + GMP (R01230, EC 6.3.5.2). Catalysed by GMP synthase (glutamine-hydrolysing): TrAtP1_000560 (25780848). Alternatively: ATP + Xanthosine 5'-phosphate + L-Glutamine + H2O <=> AMP + Diphosphate + GMP + L-Glutamate (R01231, EC 6.3.5.2). Catalysed by GMP synthase (glutamine-hydrolysing): TrAtP1_000560.
3. GMP <=> GDP. ATP + GMP <=> ADP + GDP (R00332, EC 2.7.4.8). Catalysed by guanylate kinase: TrAtP1_004073 (25782035).
4. GDP <=> GTP. ATP + GDP <=> ADP + GTP (R00330, EC 2.7.4.6). Catalysed by nucleoside-diphosphate kinase: TrAtP1_011420.

[Pyrimidine ribonucleotide biosynthesis, UMP => UDP/UTP,CDP/CTP (module M00052, complete in this genome)]
1. UMP <=> UDP. ATP + UMP <=> ADP + UDP (R00158, EC 2.7.4.14). Catalysed by UMP-CMP kinase: TrAtP1_004247 (25782071), TrAtP1_009020 (90960482).
2. UDP <=> UTP. ATP + UDP <=> ADP + UTP (R00156, EC 2.7.4.6). Catalysed by nucleoside-diphosphate kinase: TrAtP1_011420.
3. UTP => CTP. ATP + UTP + Ammonia <=> ADP + Orthophosphate + CTP (R00571, EC 6.3.4.2). Catalysed by CTP synthase: TrAtP1_013226 (25781421). Alternatively: ATP + UTP + L-Glutamine + H2O <=> ADP + Orthophosphate + CTP + L-Glutamate (R00573, EC 6.3.4.2). Catalysed by CTP synthase: TrAtP1_013226.
4. CTP <=> CDP. ATP + CDP <=> ADP + CTP (R00570, EC 2.7.4.6). Catalysed by nucleoside-diphosphate kinase: TrAtP1_011420.

[Adenine ribonucleotide degradation, AMP => Urate (module M00958, partly present)]
1. AMP => IMP. AMP + H2O <=> IMP + Ammonia (R00181, EC 3.5.4.6). Catalysed by AMP deaminase: TrAtP1_013351 (25776261), TrAtP1_003814 (25780277).
2. IMP => Inosine. IMP + H2O <=> Inosine + Orthophosphate (R01126, EC 3.1.3.99, 3.1.3.-). Catalysed by IMP and pyridine-specific 5'-nucleotidase: TrAtP1_002038 (25775494).
3. From the substrate of step 1: AMP => Adenosine. Reaction R00183. No gene is listed for this step.
4. Adenosine => Inosine. Adenosine + H2O <=> Inosine + Ammonia (R01560, EC 3.5.4.4). Catalysed by adenosine deaminase CECR1: TrAtP1_002856 (25776941), TrAtP1_003283 (25784223), TrAtP1_012105 (25784568).
5. Inosine <=> Hypoxanthine. Reaction R01863. No gene is listed for this step.
6. Hypoxanthine => Xanthine. Hypoxanthine + NAD+ + H2O <=> Xanthine + NADH + H+ (R01768, EC 1.17.1.4). Catalysed by xanthine dehydrogenase/oxidase: TrAtP1_005564 (25775654). Alternatively: Hypoxanthine + Oxygen + H2O <=> Xanthine + Hydrogen peroxide (R01769, EC 1.17.3.2). Catalysed by xanthine dehydrogenase/oxidase: TrAtP1_005564.
7. Xanthine => Urate. Xanthine + NAD+ + H2O <=> Urate + NADH + H+ (R02103, EC 1.17.1.4). Catalysed by xanthine dehydrogenase/oxidase: TrAtP1_005564. Alternatively: Xanthine + H2O + Oxygen <=> Urate + Hydrogen peroxide (R02107, EC 1.17.3.2). Catalysed by xanthine dehydrogenase/oxidase: TrAtP1_005564.

[Further reactions]
Guanine => Xanthine. Guanine + H2O <=> Xanthine + Ammonia (R01676, EC 3.5.4.3). Catalysed by guanine deaminase: TrAtP1_010800 (25775358), TrAtP1_001200 (25778108).
ADP => AMP. ADP + H2O <=> AMP + Orthophosphate (R00122, EC 3.6.1.5). Catalysed by Golgi apyrase: TrAtP1_005844 (25780146).
Adenine <=> AMP. AMP + Diphosphate <=> Adenine + 5-Phospho-alpha-D-ribose 1-diphosphate (R00190, EC 2.4.2.7). Catalysed by adenine phosphoribosyltransferase: TrAtP1_006385 (25782373).
Adenine => Hypoxanthine. Adenine + H2O <=> Hypoxanthine + Ammonia (R01244, EC 3.5.4.2). Catalysed by adenine deaminase: TrAtP1_009208 (25775401).
GDP => GMP. GDP + H2O <=> GMP + Orthophosphate (R00328, EC 3.6.1.5). Catalysed by Golgi apyrase: TrAtP1_005844.
dGMP => Deoxyguanosine. dGMP + H2O <=> Deoxyguanosine + Orthophosphate (R01968, EC 3.1.3.89). Catalysed by 5'-deoxynucleotidase: TrAtP1_013032 (25784309).
dGMP <=> dGDP. ATP + dGMP <=> ADP + dGDP (R02090, EC 2.7.4.8). Catalysed by guanylate kinase: TrAtP1_004073.
CDP => CMP. CDP + H2O <=> CMP + Orthophosphate (R00514, EC 3.6.1.5). Catalysed by Golgi apyrase: TrAtP1_005844.
Uracil => UMP. UMP + Diphosphate <=> Uracil + 5-Phospho-alpha-D-ribose 1-diphosphate (R00966, EC 2.4.2.9). Catalysed by uracil phosphoribosyltransferase: TrAtP1_010999 (25780842), TrAtP1_009499 (25780994).
Uridine => UMP. ATP + Uridine <=> ADP + UMP (R00964, EC 2.7.1.48). Catalysed by uridine kinase: TrAtP1_005817 (25775639).
Uridine => UMP. GTP + Uridine <=> GDP + UMP (R00968, EC 2.7.1.48). Catalysed by uridine kinase: TrAtP1_005817.
Uridine => Uracil. Uridine + H2O <=> Uracil + D-Ribose (R01080, EC 3.2.2.3). Catalysed by uridine nucleosidase: TrAtP1_007884 (25776396).
Cytidine => CMP. ATP + Cytidine <=> ADP + CMP (R00513, EC 2.7.1.48). Catalysed by uridine kinase: TrAtP1_005817.
CMP <=> CDP. ATP + CMP <=> ADP + CDP (R00512, EC 2.7.4.14). Catalysed by UMP-CMP kinase: TrAtP1_004247, TrAtP1_009020.
Cytidine => CMP. GTP + Cytidine <=> GDP + CMP (R00517, EC 2.7.1.48). Catalysed by uridine kinase: TrAtP1_005817.
Cytidine => Uridine. Cytidine + H2O <=> Uridine + Ammonia (R01878, EC 3.5.4.5). Catalysed by cytidine deaminase: TrAtP1_004467 (25782106).
dCMP => dUMP. dCMP + H2O <=> dUMP + Ammonia (R01663, EC 3.5.4.12). Catalysed by dCMP deaminase: TrAtP1_006862 (25775721).
dUMP => dUDP. ATP + dUMP <=> ADP + dUDP (R02098, EC 2.7.4.9). Catalysed by dTMP kinase: TrAtP1_011834.
dUMP => Deoxyuridine. dUMP + H2O <=> Deoxyuridine + Orthophosphate (R02102, EC 3.1.3.89). Catalysed by 5'-deoxynucleotidase: TrAtP1_013032.
dCMP => Deoxycytidine. dCMP + H2O <=> Deoxycytidine + Orthophosphate (R01664, EC 3.1.3.89). Catalysed by 5'-deoxynucleotidase: TrAtP1_013032.
dCMP <=> dCDP. ATP + dCMP <=> ADP + dCDP (R01665, EC 2.7.4.14). Catalysed by UMP-CMP kinase: TrAtP1_004247, TrAtP1_009020.
Deoxycytidine => Deoxyuridine. Deoxycytidine + H2O <=> Deoxyuridine + Ammonia (R02485, EC 3.5.4.5). Catalysed by cytidine deaminase: TrAtP1_004467.
dTMP => Thymidine. dTMP + H2O <=> Thymidine + Orthophosphate (R01569, EC 3.1.3.89). Catalysed by 5'-deoxynucleotidase: TrAtP1_013032.
dTDP => dTMP. dTDP + H2O <=> dTMP + Orthophosphate (R02092, EC 3.6.1.5). Catalysed by Golgi apyrase: TrAtP1_005844.
dTTP => dTDP. dTTP + H2O <=> dTDP + Orthophosphate (R02095, EC 3.6.1.5). Catalysed by Golgi apyrase: TrAtP1_005844.
dTTP => dTMP. dTTP + H2O <=> dTMP + Diphosphate (R11323, EC 3.6.1.-). Catalysed by nucleoside triphosphate pyrophosphatase: TrAtP1_006325 (25785518).
Adenosine <=> AMP. ATP + Adenosine <=> ADP + AMP (R00185, EC 2.7.1.20). Catalysed by adenosine kinase: TrAtP1_000514 (25778767).
ATP => ADP. ATP + H2O <=> ADP + Orthophosphate (R00086, EC 3.6.1.5). Catalysed by Golgi apyrase: TrAtP1_005844.
GTP => GDP. GTP + H2O <=> GDP + Orthophosphate (R00335, EC 3.6.1.5). Catalysed by Golgi apyrase: TrAtP1_005844.
UTP => UDP. UTP + H2O <=> UDP + Orthophosphate (R00159, EC 3.6.1.5). Catalysed by Golgi apyrase: TrAtP1_005844.
UTP => UMP. UTP + H2O <=> UMP + Diphosphate (R00662, EC 3.6.1.-). Catalysed by nucleoside triphosphate pyrophosphatase: TrAtP1_006325.
CTP => CMP. CTP + H2O <=> CMP + Diphosphate (R00515, EC 3.6.1.-). Catalysed by nucleoside triphosphate pyrophosphatase: TrAtP1_006325.
CTP => CDP. CTP + H2O <=> CDP + Orthophosphate (R00569, EC 3.6.1.5). Catalysed by Golgi apyrase: TrAtP1_005844.
XTP => Xanthosine 5'-phosphate. XTP + H2O <=> Xanthosine 5'-phosphate + Diphosphate (R02720, EC 3.6.1.66). Catalysed by XTP/dITP diphosphohydrolase: TrAtP1_011028 (25780615).
dIDP <=> dITP. ATP + dIDP <=> ADP + dITP (R03530, EC 2.7.4.6). Catalysed by nucleoside-diphosphate kinase: TrAtP1_011420.
dITP => 2'-Deoxyinosine 5'-phosphate. dITP + H2O <=> 2'-Deoxyinosine 5'-phosphate + Diphosphate (R03531, EC 3.6.1.66). Catalysed by XTP/dITP diphosphohydrolase: TrAtP1_011028.
2'-Deoxyinosine 5'-phosphate => Deoxyinosine. 2'-Deoxyinosine 5'-phosphate + H2O <=> Deoxyinosine + Orthophosphate (R12958, EC 3.1.3.89). Catalysed by 5'-deoxynucleotidase: TrAtP1_013032.
ITP => IDP. ITP + H2O <=> IDP + Orthophosphate (R00719, EC 3.6.1.5). Catalysed by Golgi apyrase: TrAtP1_005844.
IDP <=> ITP. ATP + IDP <=> ADP + ITP (R00722, EC 2.7.4.6). Catalysed by nucleoside-diphosphate kinase: TrAtP1_011420.
IDP => IMP. IDP + H2O <=> IMP + Orthophosphate (R00961, EC 3.6.1.5). Catalysed by Golgi apyrase: TrAtP1_005844.
dAMP <=> dADP. ATP + dAMP <=> ADP + dADP (R01547, EC 2.7.4.3). Catalysed by adenylate kinase: TrAtP1_008024; adenylate kinase: TrAtP1_011008.
dAMP => Deoxyadenosine. dAMP + H2O <=> Deoxyadenosine + Orthophosphate (R02088, EC 3.1.3.89). Catalysed by 5'-deoxynucleotidase: TrAtP1_013032.
Deoxyadenosine => Deoxyinosine. Deoxyadenosine + H2O <=> Deoxyinosine + Ammonia (R02556, EC 3.5.4.4). Catalysed by adenosine deaminase CECR1: TrAtP1_002856, TrAtP1_003283, TrAtP1_012105.

[Modules complete in this genome]
Adenine ribonucleotide biosynthesis, IMP => ADP,ATP (M00049)
Guanine ribonucleotide biosynthesis, IMP => GDP,GTP (M00050)
Pyrimidine ribonucleotide biosynthesis, UMP => UDP/UTP,CDP/CTP (M00052)
Deoxyribonucleotide biosynthesis, ADP/GDP/CDP/UDP => dATP/dGTP/dCTP/dUTP (M00053)
Pyrimidine deoxyribonucleotide biosynthesis, UDP => dTTP (M00938)
